979627.3 (emmamglass/ProbioticsAndWomensHealth): Drug metabolism - other enzymes
Organism: Lachnoanaerobaculum orale
9 reactions and 10 genes.
The model file names no subsystems; reactions are grouped by the subsystem or pathway that their identifiers have in BiGG, VMH, KEGG or MetaCyc, so a group may be only a fragment of its pathway.
Gene identifiers with a prefix, such as lua:D4A81_06790, appear to be sequence matches in KEGG and can belong to other species.

reaction | equation | compartment | EC | gene rule | PMID
rxn11749_c: 5'-deoxy-5-fluorocytidine aminohydrolase | 5'-Deoxy-5-fluorocytidine + H2O + H+ <=> Doxifluridine + NH3 | cytosol | 3.5.4.5 | lua:D4A81_06790 or sagp:V193_04415 | -
rxn11766_c: 6-Methylthiopurine 5'-Monophosphate Ribonucleotide:Diphosphate Phospho-D-Ribosyltransferase | 6-Methylmercaptopurine + PRPP <=> 6-Methylthioinosine-5'-monophosphate + PPi + H+ | cytosol | 2.4.2.8 | lua:D4A81_01140 | -
rxn11765_c: 6-Thioinosine 5'-Monophosphate:Diphosphate Phospho-D-Ribosyltransferase | Mercaptopurine + PRPP <=> 6-Thioinosine 5'-monophosphate + PPi + H+ | cytosol | 2.4.2.8 | lua:D4A81_01140 | -
rxn11768_c: 6-thioinosine 5'-monophosphate:NAD+ oxidoreductase | 6-Thioinosine 5'-monophosphate + H2O + NAD <=> 6-Thioxanthine 5'-monophosphate + NADH + H+ | cytosol | 1.1.1.205 | ncl:C5F47_08225 or lua:D4A81_03070 | -
rxn11772_c: 6-Thioxanthine 5'-Monophosphate:L-Glutamine Amido-Ligase (Amp-Forming) | H2O + ATP + L-Glutamine + 6-Thioxanthine 5'-monophosphate <=> 6-Thioguanosine monophosphate + PPi + AMP + L-Glutamate + 3 H+ | cytosol | 6.3.5.2 | lua:D4A81_09690 | -
rxn11773_c: 6-Thioguanosine Monophosphate:Diphosphate Phospho-D-Ribosyltransferase | Thioguanine + PRPP <=> 6-Thioguanosine monophosphate + PPi + H+ | cytosol | 2.4.2.8 | lua:D4A81_01140 | -
rxn11757_c: 5-fluorouridine:phosphate alpha-D-ribosyltransferase | 5-FU + Ribose 1-phosphate => 5-Fluorouridine + Phosphate | cytosol | 2.4.2.3 | cbt:CLH_3244 or lua:D4A81_07655 | -
rxn11760_c: ATP:5-fluorouridine 5'-phosphotransferase | ATP + 5-Fluorouridine <=> 5-Fluorouridine monophosphate + ADP + H+ | cytosol | 2.7.1.48 | lua:D4A81_07430 | -
rxn11755_c: 5,6-dihydro-5-fluorouracil amidohydrolase | 5-Fluorodihydrouracil + H2O <=> 2-Fluoro-3-ureidopropionic acid + H+ | cytosol | 3.5.2.2 | lua:D4A81_10545 | -

Genes: ncl:C5F47_08225, lua:D4A81_03070, lua:D4A81_06790, sagp:V193_04415, lua:D4A81_01140, cbt:CLH_3244, lua:D4A81_07655, lua:D4A81_10545, lua:D4A81_09690, lua:D4A81_07430